Lactobacillus plantarum 2025 (Tjmoutinho/Lactobacillus): Arginine and proline metabolism
Organism: Lactiplantibacillus plantarum 2025
20 reactions and 20 genes.
The model file names no subsystems; reactions are grouped by the subsystem or pathway that their identifiers have in BiGG, VMH, KEGG or MetaCyc, so a group may be only a fragment of its pathway.

- H2O + H+ + Creatinine <-> NH3 + N-Methylhydantoin in the cytosol. Creatinine iminohydrolase (EC 3.5.4.1, 3.5.4.21), encoded by 1385856_._3_._peg_._294 or 1385856_._3_._peg_._295.
- NH3 + 2,5-Dioxopentanoate -> H2O + H+ + 1-Pyrroline-4-hydroxy-2-carboxylate in the cytosol. 1-Pyrroline-4-hydroxy-2-carboxylate aminohydrolase (decyclizing) (EC 3.5.4.22), encoded by 1385856_._3_._peg_._292.
- H2O + NADP + gamma-glutamyl-gamma-butyraldehyde -> NADPH + 2 H+ + gamma-Glutamyl-GABA in the cytosol. gamma-glutamyl-gamma aminobutyric acid dehydrogenase (EC 1.2.1.-), encoded by 1385856_._3_._peg_._573 or 1385856_._3_._peg_._574.
- 2-Oxoglutarate + N-Acetylornithine <-> L-Glutamate + 2-Acetamido-5-oxopentanoate in the cytosol. N2-Acetyl-L-ornithine:2-oxoglutarate aminotransferase (EC 2.6.1.11), encoded by 1385856_._3_._peg_._3082.
- ATP + L-Glutamate <-> ADP + L-Glutamyl 5-phosphate in the cytosol. ATP:L-glutamate 5-phosphotransferase (EC 2.7.2.11), encoded by 1385856_._3_._peg_._3037 or 1385856_._3_._peg_._3038.
- NADPH + H+ + L-Glutamyl 5-phosphate -> NADP + Phosphate + L-Glutamate5-semialdehyde in the cytosol. L-glutamate-5-semialdehyde:NADP+ 5-oxidoreductase (phosphorylating) (EC 1.2.1.41), encoded by 1385856_._3_._peg_._3040.
- L-Glutamate5-semialdehyde -> H2O + H+ + 1-Pyrroline-5-carboxylate in the cytosol. L-glutamate 5-semialdehyde dehydratase (spontaneous), no gene assigned.
- NADP + L-Proline <-> NADPH + 2 H+ + 1-Pyrroline-5-carboxylate in the cytosol. L-Proline:NADP+ 5-oxidoreductase (EC 1.5.1.2), encoded by 1385856_._3_._peg_._1536.
- NAD + L-Proline <-> NADH + 2 H+ + 1-Pyrroline-5-carboxylate in the cytosol. L-Proline:NAD+ 5-oxidoreductase (EC 1.5.1.2), encoded by 1385856_._3_._peg_._1536.
- Acetyl-CoA + L-Glutamate -> CoA + H+ + N-Acetyl-L-glutamate in the cytosol. Acetyl-CoA:L-glutamate N-acetyltransferase (EC 2.3.1.1), encoded by 1385856_._3_._peg_._3079 or 1385856_._3_._peg_._3080.
- L-Glutamate + N-Acetylornithine <-> Ornithine + N-Acetyl-L-glutamate in the cytosol. N2-Acetyl-L-ornithine:L-glutamate N-acetyltransferase (EC 2.3.1.35), encoded by 1385856_._3_._peg_._3079 or 1385856_._3_._peg_._3080.
- Ornithine + H+ -> CO2 + Putrescine in the cytosol. L-ornithine carboxy-lyase (putrescine-forming) (EC 4.1.1.17), encoded by 1385856_._3_._peg_._3173.
- Ornithine + Carbamoylphosphate -> Phosphate + H+ + Citrulline in the cytosol. Carbamoyl-phosphate:L-ornithine carbamoyltransferase (EC 2.1.3.3), encoded by 1385856_._3_._peg_._3084.
- ATP + N-Acetyl-L-glutamate <-> ADP + n-acetylglutamyl-phosphate in the cytosol. ATP:N-acetyl-L-glutamate 5-phosphotransferase (EC 2.7.2.8), encoded by 1385856_._3_._peg_._3081 or 1385856_._3_._peg_._3081.
- NADPH + H+ + n-acetylglutamyl-phosphate -> NADP + Phosphate + 2-Acetamido-5-oxopentanoate in the cytosol. N-acetyl-L-glutamate-5-semialdehyde:NADP+ 5-oxidoreductase (phosphrylating) (EC 1.2.1.38), encoded by 1385856_._3_._peg_._3078.
- H2O + 4-Guanidinobutanamide -> NH3 + 4-Guanidinobutanoate in the cytosol. 4-Guanidinobutanamide amidohydrolase (EC 3.5.1.4), encoded by 1385856_._3_._peg_._557 or 1385856_._3_._peg_._558.
- Carbamoylphosphate + N-Acetylornithine -> Phosphate + H+ + N-Acetyl-L-citrulline in the cytosol. carbamoyl-phosphate:N2-acetyl-L-ornithine carbamoyltransferase (EC 2.1.3.9), encoded by 1385856_._3_._peg_._2299.
- H2O + NADP + 4-Aminobutanal -> NADPH + 2 H+ + GABA in the cytosol. 4-Aminobutyraldehyde:NAD+ oxidoreductase (EC 1.2.1.3), encoded by 1385856_._3_._peg_._3495.
- H2O + NAD + 4-Aminobutanal -> NADH + 2 H+ + GABA in the cytosol. 4-aminobutanal:NAD+ 1-oxidoreductase (EC 1.2.1.-, 1.2.1.19, 1.2.1.3), encoded by 1385856_._3_._peg_._3495 or (1385856_._3_._peg_._573 or 1385856_._3_._peg_._574).
- H2O + NAD + gamma-glutamyl-gamma-butyraldehyde -> NADH + 2 H+ + gamma-Glutamyl-GABA in the cytosol. rxn05126 (EC 1.2.1.-), encoded by 1385856_._3_._peg_._573 or 1385856_._3_._peg_._574.

Genes: 1385856_._3_._peg_._3037, 1385856_._3_._peg_._3038, 1385856_._3_._peg_._3079, 1385856_._3_._peg_._3080, 1385856_._3_._peg_._294, 1385856_._3_._peg_._295, 1385856_._3_._peg_._3173, 1385856_._3_._peg_._292, 1385856_._3_._peg_._573, 1385856_._3_._peg_._574, 1385856_._3_._peg_._3082, 1385856_._3_._peg_._557, 1385856_._3_._peg_._558, 1385856_._3_._peg_._3081, 1385856_._3_._peg_._1536, 1385856_._3_._peg_._2299, 1385856_._3_._peg_._3495, 1385856_._3_._peg_._3040, 1385856_._3_._peg_._3078, 1385856_._3_._peg_._3084